BiGGr 1038927_40: genome-scale metabolic model of Escherichia coli O104:H4 (genome 1038927.40)
A strain model in the BiGGr repository.

The model has 2711 reactions, 1877 metabolites and 1461 genes. Metabolites by compartment: cytosol 1071, periplasm 465, extracellular space 341.
The model file names no subsystems; reactions are grouped by the subsystem or pathway that their identifiers have in BiGG, VMH, KEGG or MetaCyc, so a group may be only a fragment of its pathway.

Subsystems (reactions, genes):
- Reactions with no subsystem: 561, 219
- Exchange and demand reactions: 337, 0
- Transport, Inner Membrane: 301, 273
- Transport, Outer Membrane Porin: 268, 8
- Alternate Carbon Metabolism: 208, 201
- Cofactor and Prosthetic Group Biosynthesis: 144, 130
- Transport: 131, 106
- Nucleotide Salvage Pathway: 128, 81
- Inorganic Ion Transport and Metabolism: 68, 69
- Cell Envelope Biosynthesis: 54, 37
- Oxidative Phosphorylation: 49, 92
- Glycerophospholipid metabolism: 39, 11
- Transport, Outer Membrane: 39, 20
- Arginine and proline metabolism: 38, 39
- Membrane Lipid Metabolism: 29, 9
- Purine and Pyrimidine Biosynthesis: 26, 21
- Tyrosine, Tryptophan, and Phenylalanine Metabolism: 24, 24
- Lipopolysaccharide Biosynthesis / Recycling: 22, 23
- Threonine and Lysine Metabolism: 19, 25
- Glycolysis / Gluconeogenesis: 18, 31
- Glycine and Serine Metabolism: 18, 20
- Valine, leucine, and isoleucine metabolism: 16, 16
- Nitrogen metabolism: 14, 12
- Methionine Metabolism: 14, 10
- Citric Acid Cycle: 12, 21
- Cysteine Metabolism: 12, 20
- Pentose phosphate pathway: 12, 13
- Nucleotide Metabolism: 9, 9
- Pyruvate metabolism: 9, 34
- Methylglyoxal Metabolism: 9, 10
- Alanine and Aspartate Metabolism: 8, 12
- Histidine metabolism: 8, 9
- Metabolite Repair: 8, 2
- Anaplerotic Reactions: 7, 9
- Folate Metabolism: 7, 8
- Cofactor and Prosthetic Group Metabolism: 5, 7
- Glyoxylate Metabolism: 5, 4
- Murein Recycling: 5, 5
- Glutamate metabolism: 4, 6
- Purine metabolism: 3, 2
- Amino Acid Metabolism: 2, 2
- Carbohydrates and related molecules: 2, 4
- Alternate Carbon: 2, 1
- Inorganic polyphosphates metabolism: 1, 3
- Vitamins & Cofactor Biosynthesis: 1, 1
- Nicotinate and nicotinamide metabolism: 1, 2
- Cell Wall/Membrane/Envelope Metabolism: 1, 1
- Folate biosynthesis: 1, 1
- Nucleotides and nucleic acids: 1, 0
- Carbohydrate Metabolism: 1, 1
- Pyrimidine metabolism: 1, 2
- Glycine, serine and threonine metabolism: 1, 1
- Alternate Carbon and Nitrogen source, Amines and Polyamines Metabolism: 1, 1
- Galactose metabolism: 1, 1
- Amino acids and related molecules: 1, 1
- ROS Detoxification: 1, 2
- Other Amino Acid Metabolism: 1, 1
- Biomass and maintenance functions: 1, 0
- Benzoate degradation: 1, 1
- Glutathione metabolism: 1, 1

Biomass reaction Biomass reaction: 0.000223 (6R)-10-formyltetrahydrofolate(2-) [cytosol] + 2.6e-05 di-mu-sulfido-diiron(2+) [cytosol] + 0.000223 3-(all-trans-octaprenyl)benzene-1,2-diol [cytosol] + 0.00026 tetra-mu3-sulfido-tetrairon(2+) [cytosol] + 0.513689 L-alanine [cytosol] + 0.000223 (S)-S-adenosyl-L-methionine [cytosol] + 0.295792 L-argininium(1+) [cytosol] + 0.241055 L-asparagine [cytosol] + 0.241055 L-aspartate(1-) [cytosol] + 75.5522 ATP(4-) [cytosol] + 2e-06 biotinate [cytosol] + 0.005205 calcium(2+) [cytosol] + 0.005205 chloride [cytosol] + 0.000576 coenzyme A(4-) [cytosol] + 2.5e-05 cobalt(2+) [cytosol] + 0.133508 CTP(4-) [cytosol] + 0.000709 copper(2+) [cytosol] + 0.09158 L-cysteine zwitterion [cytosol] + 0.026166 dATP(4-) [cytosol] + 0.027017 dCTP(4-) [cytosol] + 0.027017 dGTP(4-) [cytosol] + 0.026166 dTTP(4-) [cytosol] + 0.000223 Flavin adenine dinucleotide oxidized [cytosol] + 0.006715 iron(2+) [cytosol] + 0.007808 iron(3+) [cytosol] + 0.26316 L-glutamine [cytosol] + 0.26316 L-glutamate(1-) [cytosol] + 0.612638 glycine [cytosol] + 0.215096 GTP(4-) [cytosol] + 70.0288 water [cytosol] + 0.094738 L-histidine zwitterion [cytosol] + 0.290529 L-isoleucine zwitterion [cytosol] + 0.195193 potassium(1+) [cytosol] + 0.019456 (KDO)2-lipid IVA(6-) [extracellular space] + 0.450531 L-leucine zwitterion [cytosol] + 0.343161 L-lysinium(1+) [cytosol] + 0.153686 L-methionine [cytosol] + 0.008675 magnesium(2+) [cytosol] + 0.000223 (6R)-5,10-methylenetetrahydrofolate(2-) [cytosol] + 0.000691 manganese(2+) [cytosol] + 7e-06 molybdate [cytosol] + 0.013894 Two disacharide linked murein units, pentapeptide crosslinked tetrapeptide (A2pm->D-ala) (middle of chain) [periplasm] + 0.001831 NAD(1-) [cytosol] + 0.000447 NADP(3-) [cytosol] + 0.013013 ammonium [cytosol] + 0.000323 nickel(2+) [cytosol] + 0.063814 1,2-dihexadecanoyl-sn-glycero-3-phosphoethanolamine zwitterion [periplasm] + 0.075214 Phosphatidylethanolamine (dihexadec-9enoyl, n-C16:1) [periplasm] + 0.185265 L-phenylalanine zwitterion [cytosol] + 0.000223 ferroheme b(2-) [cytosol] + 0.221055 L-proline [cytosol] + 0.000223 pyridoxal 5'-phosphate(2-) [cytosol] + 0.000223 riboflavin [cytosol] + 0.215792 L-serine [cytosol] + 0.000223 siroheme(8-) [cytosol] + 0.004338 sulfate [cytosol] + 9.8e-05 succinyl-CoA(5-) [cytosol] + 0.000223 (6S)-5,6,7,8-tetrahydrofolate(2-) [cytosol] + 0.000223 thiamine(1+) diphosphate(3-) [cytosol] + 0.253687 L-threonine zwitterion [cytosol] + 0.056843 L-tryptophan zwitterion [cytosol] + 0.137896 L-tyrosine [cytosol] + 5.5e-05 ditrans,polycis-undecaprenyl diphosphate(3-) [cytosol] + 0.144104 UTP(4-) [cytosol] + 0.423162 L-valine zwitterion [cytosol] + 0.000341 zinc(2+) [cytosol] => 75.3772 ADP(3-) [cytosol] + 75.3772 hydron [cytosol] + 75.3732 hydrogenphosphate [cytosol] + 0.773903 diphosphate(3-) [cytosol]

Biomass reaction Biomass reaction: 0.000223 (6R)-10-formyltetrahydrofolate(2-) [cytosol] + 0.000223 2-demethylmenaquinol-8 [cytosol] + 2.5e-05 di-mu-sulfido-diiron(2+) [cytosol] + 0.000248 tetra-mu3-sulfido-tetrairon(2+) [cytosol] + 0.000223 5-Methyltetrahydrofolate [cytosol] + 0.000279 acetyl-CoA(4-) [cytosol] + 0.000223 cobamamide [cytosol] + 0.499149 L-alanine [cytosol] + 0.000223 (S)-S-adenosyl-L-methionine [cytosol] + 0.28742 L-argininium(1+) [cytosol] + 0.234232 L-asparagine [cytosol] + 0.234232 L-aspartate(1-) [cytosol] + 75.5522 ATP(4-) [cytosol] + 2e-06 biotinate [cytosol] + 0.004952 calcium(2+) [cytosol] + 0.000223 chorismate(2-) [cytosol] + 0.004952 chloride [cytosol] + 0.002944 Cardiolipin (tetrahexadecanoyl, n-C16:0) [periplasm] + 0.00229 Cardiolipin (tetrahexadec-9-enoyl, n-C16:1) [periplasm] + 0.00118 Cardiolipin (tetraoctadec-11-enoyl, n-C18:1) [periplasm] + 0.000168 coenzyme A(4-) [cytosol] + 2.4e-05 cobalt(2+) [cytosol] + 0.008151 Core oligosaccharide lipid A [extracellular space] + 0.129799 CTP(4-) [cytosol] + 0.000674 copper(2+) [cytosol] + 0.088988 L-cysteine zwitterion [cytosol] + 0.024805 dATP(4-) [cytosol] + 0.025612 dCTP(4-) [cytosol] + 0.025612 dGTP(4-) [cytosol] + 0.024805 dTTP(4-) [cytosol] + 0.000223 enterobactin [cytosol] + 0.000223 Flavin adenine dinucleotide oxidized [cytosol] + 0.006388 iron(2+) [cytosol] + 0.007428 iron(3+) [cytosol] + 0.255712 L-glutamine [cytosol] + 0.255712 L-glutamate(1-) [cytosol] + 0.595297 glycine [cytosol] + 0.154187 Glycogen [cytosol] + 0.000223 glutathionate(1-) [cytosol] + 0.209121 GTP(4-) [cytosol] + 70.0288 water [cytosol] + 0.000223 ferroheme o(2-) [cytosol] + 0.092056 L-histidine zwitterion [cytosol] + 0.282306 L-isoleucine zwitterion [cytosol] + 0.18569 potassium(1+) [cytosol] + 0.437778 L-leucine zwitterion [cytosol] + 3e-06 Lipoate (protein bound) [cytosol] + 0.333448 L-lysinium(1+) [cytosol] + 3.1e-05 malonyl-CoA(5-) [cytosol] + 0.149336 L-methionine [cytosol] + 0.008253 magnesium(2+) [cytosol] + 0.000223 (6R)-5,10-methylenetetrahydrofolate(2-) [cytosol] + 0.000658 manganese(2+) [cytosol] + 7e-06 molybdate [cytosol] + 7e-06 Molybdopterin cytosine dinucleotide [cytosol] + 7e-06 Molybdopterin guanine dinucleotide [cytosol] + 0.000223 menaquinol-8 [cytosol] + 0.001345 Two linked disacharide tripeptide murein units (uncrosslinked, middle of chain) [periplasm] + 0.000605 Two disacharide linked murein units, tripeptide crosslinked tetrapeptide (A2pm->D-ala) (middle of chain) [periplasm] + 0.005381 Two linked disacharide tetrapeptide murein units (uncrosslinked, middle of chain) [periplasm] + 0.005448 Two disacharide linked murein units, tetrapeptide corsslinked tetrapeptide (A2pm->D-ala) (middle of chain) [periplasm] + 0.000673 Three disacharide linked murein units (tetrapeptide crosslinked tetrapeptide (A2pm->D-ala) & tetrapeptide corsslinked tetrapeptide (A2pm->D-ala)) (middle of chain) [periplasm] + 0.001787 NAD(1-) [cytosol] + 4.5e-05 NADH(2-) [cytosol] + 0.000112 NADP(3-) [cytosol] + 0.000335 NADPH(4-) [cytosol] + 0.012379 ammonium [cytosol] + 0.000307 nickel(2+) [cytosol] + 0.044164 1,2-dihexadecanoyl-sn-glycero-3-phosphoethanolamine zwitterion [periplasm] + 0.03435 Phosphatidylethanolamine (dihexadec-9enoyl, n-C16:1) [periplasm] + 0.017704 Phosphatidylethanolamine (dioctadec-11-enoyl, n-C18:1) [periplasm] + 0.010599 Phosphatidylglycerol (dihexadecanoyl, n-C16:0) [periplasm] + 0.008244 Phosphatidylglycerol (dihexadec-9-enoyl, n-C16:1) [periplasm] + 0.004249 Phosphatidylglycerol (dioctadec-11-enoyl, n-C18:1) [periplasm] + 0.180021 L-phenylalanine zwitterion [cytosol] + 0.000223 ferroheme b(2-) [cytosol] + 0.214798 L-proline [cytosol] + 0.03327 1,4-butanediammonium [cytosol] + 0.000223 pyridoxal 5'-phosphate(2-) [cytosol] + 0.000223 ubiquinol-8 [cytosol] + 0.000223 riboflavin [cytosol] + 0.209684 L-serine [cytosol] + 0.000223 siroheme(8-) [cytosol] + 0.004126 sulfate [cytosol] + 0.006744 spermidine(3+) [cytosol] + 9.8e-05 succinyl-CoA(5-) [cytosol] + 0.000223 (6S)-5,6,7,8-tetrahydrofolate(2-) [cytosol] + 0.000223 thiamine(1+) diphosphate(3-) [cytosol] + 0.246506 L-threonine zwitterion [cytosol] + 0.055234 L-tryptophan zwitterion [cytosol] + 0.133993 L-tyrosine [cytosol] + 5.5e-05 ditrans,polycis-undecaprenyl diphosphate(3-) [cytosol] + 0.140101 UTP(4-) [cytosol] + 0.411184 L-valine zwitterion [cytosol] + 0.000324 zinc(2+) [cytosol] => 75.3772 ADP(3-) [cytosol] + 75.3772 hydron [cytosol] + 75.3732 hydrogenphosphate [cytosol] + 0.749831 diphosphate(3-) [cytosol]